One subsystem of 2702.514 (emmamglass/bacterialvaginosis_interactions), a genome-scale metabolic model of Gardnerella vaginalis: 4 reactions and 3 genes.
The model file names no subsystems; reactions are grouped by the subsystem or pathway that their identifiers have in BiGG, VMH, KEGG or MetaCyc, so a group may be only a fragment of its pathway.
The model names genes by KEGG entries, such as gvg:HMPREF0421_20722. These are probably homologs, not this organism's own genes.

1. Valine Transaminase, EC 2.6.1.42, 2.6.1.6
   L-Valine + 2-Oxoglutarate <=> 3-Methyl-2-oxobutanoate + L-Glutamate  (cytosol)
   Genes: gvg:HMPREF0421_20722

2. Isoleucine Transaminase, EC 2.6.1.42
   L-Isoleucine + 2-Oxoglutarate <=> 3MOP + L-Glutamate  (cytosol)
   Genes: gvg:HMPREF0421_20722

3. BRANCHED-CHAINAMINOTRANSFERLEU-RXN, EC 2.6.1.42, 2.6.1.6, 2.6.1.67
   L-Leucine + 2-Oxoglutarate <=> 4MOP + L-Glutamate  (cytosol)
   Genes: gvg:HMPREF0421_20722

4. Propionyl-Coa Carboxylase, EC 6.4.1.3
   Propionyl-CoA + ATP + H2CO3 => D-methylmalonyl-CoA + ADP + Phosphate + H+  (cytosol)
   Genes: gvh:HMPREF9231_0304 or gvg:HMPREF0421_21230

Subsystem: Valine, leucine and isoleucine degradation